Inositol phosphate metabolism in an organism or community that the file does not name
Subsystem of Model Exported from COBRA Toolbox (emilpaulitz/PCM), a genome-scale metabolic model of an organism or community that the file does not name. It holds 4 reactions and 3 genes.

1. D-glyceraldehyde-3-phosphate aldose-ketose-isomerase (R01015), EC 5.3.1.1
   Glyceraldehyde 3-phosphate <=> glycerone phosphate  (chloroplast)
   Genes: ATN13_2G21080

2. 1D-myo-inositol-3-phosphate lyase (isomerizing) (R07324), EC 5.5.1.4
   D-Glucose 6-phosphate => 1D-myo-Inositol 3-phosphate  (chloroplast)

3. 1D-myo-inositol 3-phosphate phosphohydrolase (R01187), EC 3.1.3.25
   H2O, water + 1D-myo-Inositol 3-phosphate => Orthophosphate + 2 H+, proton + myo-Inositol  (chloroplast)
   Genes: At1g31190 or At4g39120
   Note: Imported from aragem model, gpr from Uniprot

4. ATP:1D-myo-inositol 3-phosphotransferase; (R07279), EC 2.7.1.64
   Adenosine 5-triphosphate + H+, proton + myo-Inositol => Adenosine 5-diphosphate + 1D-myo-Inositol 3-phosphate  (chloroplast)
   Note: Evidence and GPR from Uniprot or BRENDA